Carbon fixation pathways in prokaryotes in Francisella tularensis subsp. holarctica (strain LVS)
Subsystem of Path2Models BMID000000140228, a genome-scale metabolic model of Francisella tularensis subsp. holarctica (strain LVS). It holds 22 reactions and 32 genes.
The model assigns no subsystems; reactions are grouped by the KEGG pathway of their KEGG reaction, so a group may be only a fragment of its pathway. Arrows are two-way because the pipeline did not curate directions.

reaction | equation | compartment | EC | gene rule | PMID
MNXR4958_i: Succinate:CoA ligase (ADP-forming) | ADP + phosphate + succinyl-CoA(5-) ⇌ CoA + succinate(2-) + ATP | intracellular | 6.2.1.4, 6.2.1.5 | FTL_1553 or FTL_1554 | -
MNXR55430_i: Succinate:(acceptor) oxidoreductase | H(+) + succinate(2-) + FAD ⇌ H(+) + FADH2 + fumarate(2-) | intracellular | 1.3.5.1, 1.3.99.1 | FTL_1785 or FTL_1786 or FTL_1787 or FTL_1788 | -
MNXR2338_i: (S)-malate hydro-lyase (fumarate-forming) | H2O + fumarate(2-) ⇌ (S)-malate | intracellular | 4.2.1.2 | FTL_0217 or FTL_0525 | -
MNXR3464_i: (S)-malate:NAD+ oxidoreductase | H(+) + NADH(2-) + oxaloacetate ⇌ NAD(+) + (S)-malate | intracellular | 1.1.1.299, 1.1.1.37, 1.1.1.38 | FTL_0987 | -
MNXR14596_i: succinyl-CoA:malate CoA-transferase | succinyl-CoA(5-) + (S)-malate ⇌ (S)-malyl-CoA + succinate(2-) | intracellular | 2.8.3.- | FTL_1553 or FTL_1554 | -
MNXR2899_i: (S)-3-Hydroxybutanoyl-CoA:NAD+ oxidoreductase | H(+) + NADH(2-) + acetoacetyl-CoA(4-) ⇌ (S)-3-hydroxybutanoyl-CoA(4-) + NAD(+) | intracellular | 1.1.1.157, 1.1.1.211, 1.1.1.35 | FTL_0584 | -
MNXR30609_i: isocitrate hydro-lyase (cis-aconitate-forming) | H2O + cis-aconitate(3-) ⇌ isocitrate(3-) | intracellular | 4.2.1.3 | FTL_1772 | -
MNXR31729_i: Isocitrate:NADP+ oxidoreductase (decarboxylating) | CO(2) + 2-oxoglutarate + NADPH ⇌ NADP(+) + isocitrate(3-) | intracellular | 1.1.1.42 | FTL_0588 | -
MNXR3642_i: 5,10-methylenetetrahydrofolate:NADP+ oxidoreductase | (6R)-5,10-methylenetetrahydrofolate + NADP(+) ⇌ (6R)-5,10-methenyltetrahydrofolate + NADPH | intracellular | 1.5.1.5 | FTL_0394 | -
MNXR3641_i: 5,10-Methenyltetrahydrofolate 5-hydrolase (decyclizing) | H2O + (6R)-5,10-methenyltetrahydrofolate ⇌ H(+) + 10-formyltetrahydrofolate(2-) | intracellular | 3.5.4.9, 6.3.4.3 | FTL_0394 | -
MNXR2319_i: Formate:tetrahydrofolate ligase (ADP-forming) | ATP + formate + (6S)-5,6,7,8-tetrahydrofolate ⇌ 10-formyltetrahydrofolate(2-) + ADP + phosphate | intracellular | 3.5.4.9, 6.3.4.3 | FTL_0092 or FTL_0397 or FTL_1929 | -
MNXR6148_i: formate:NADP+ oxidoreductase | formate + NADP(+) ⇌ CO(2) + NADPH | intracellular | 1.2.1.2, 1.2.1.43 | FTL_0127 | -
MNXR56605_i: pyruvate:ferredoxin 2-oxidoreductase (CoA-acetylating) | H(+) + CO(2) + reduced ferredoxin + acetyl-CoA(4-) ⇌ CoA + oxidized ferredoxin + pyruvate | intracellular | 1.2.7.-, 1.2.7.1 | FTL_0309 or FTL_0310 or FTL_0311 | -
MNXR3972_i: 2-oxoglutarate:ferredoxin oxidoreductase (decarboxylating) | 2 H(+) + CO(2) + 2 reduced ferredoxin + succinyl-CoA(5-) ⇌ CoA + 2 oxidized ferredoxin + 2-oxoglutarate | intracellular | 1.2.7.3 | FTL_0311 or FTL_1783 or FTL_1784 | -
MNXR4389_i: ATP:pyruvate,phosphate phosphotransferase | pyruvate + ATP + phosphate ⇌ H(+) + diphosphate(3-) + AMP + phosphoenolpyruvate | intracellular | 2.7.9.1 | FTL_0132 | -
MNXR4381_i: phosphate:oxaloacetate carboxy-lyase (adding phosphate;phosphoenolpyruvate-forming) | H(+) + oxaloacetate + phosphate ⇌ CO(2) + H2O + phosphoenolpyruvate | intracellular | 4.1.1.31 | FTL_1616 | -
MNXR4414_i: ATP:pyruvate,water phosphotransferase | H2O + pyruvate + ATP ⇌ 2 H(+) + AMP + phosphoenolpyruvate + phosphate | intracellular | 2.7.9.2 | FTL_1148 | -
MNXR443_i: citrate hydro-lyase (cis-aconitate-forming) | H2O + cis-aconitate(3-) ⇌ citrate | intracellular | 4.2.1.3, 4.2.1.4 | FTL_1772 | -
MNXR389_i: acetyl-CoA:oxaloacetate C-acetyltransferase [(pro-S)-carboxymethyl-forming, ADP-phosphorylating] | CoA + citrate + ATP ⇌ acetyl-CoA(4-) + oxaloacetate + ADP + phosphate | intracellular | 2.3.3.8, 4.1.3.6 | FTL_1789 | -
MNXR4502_i: acetyl-CoA:phosphate acetyltransferase | CoA + acetyl phosphate(2-) ⇌ acetyl-CoA(4-) + phosphate | intracellular | 2.3.1.8 | FTL_0016 | -
MNXR358_i: Acetyl-CoA:carbon-dioxide ligase (ADP-forming) | H(+) + malonyl-CoA(5-) + ADP + phosphate ⇌ acetyl-CoA(4-) + ATP + bicarbonate | intracellular | 6.4.1.2 | FTL_0295 or FTL_1309 or FTL_1591 or FTL_1592 | -
MNXR390_i: ATP:acetate phosphotransferase | acetyl phosphate(2-) + ADP ⇌ acetate + ATP | intracellular | 2.7.2.1, 2.7.2.15 | FTL_0015 | -